AGORA2 Escherichia coli O104 H4 str H112180283: Sulfur metabolism
Organism: Escherichia coli O104 H4 str H112180283
8 reactions and 11 genes.

reaction | equation | compartment | EC | gene rule | PMID
Adenosine phosphosulfate reductase (Menaquinol) | Menaquinol 8 + Phosphoadenosine phosphosulfate → 2 H+ + Menaquinone 8 + adenosine 3,5-bismonophosphate(4-) + Sulfite | cytosol | 1.8.4.8 | 1038927.7.874_12.peg | -
sulfite reductase (NADPH2) | 5 H+ + 3 NADPH + Sulfite → 3 H2O + Hydrogen sulfide + 3 NADP+ | cytosol | 1.8.1.2 | 1038927.7.875_14.peg or 1038927.7.876_15.peg | -
Thiosulfate Sulfurtransferase | hydrogen cyanide + thiosulfate(2-) ⇌ H+ + Sulfite + thiocyanate | cytosol | 2.8.1.1 | Escherichia_coli_O104_H4_str_H112180283__.RAST.CDS.987 | -
Sulfate adenyltransferase | ATP + GTP + H2O + sulfate → 5-adenylyl sulfate(2-) + GDP + phosphate + Diphosphate | cytosol | 2.7.7.4 | Escherichia_coli_O104_H4_str_H112180283__.RAST.CDS.2001 and (Escherichia_coli_O104_H4_str_H112180283__.RAST.CDS.2002 or Escherichia_coli_O104_H4_str_H112180283__.RAST.CDS.2003) | -
Taurine dioxygenase | 2-Oxoglutarate + O2 + Taurine → Aminoacetaldehyde + CO2 + H+ + Sulfite + Succinate | cytosol | 1.14.11.17 | Escherichia_coli_O104_H4_str_H112180283__.RAST.CDS.5218 | -
FMN-dependent monooxygenase taurine | Reduced FMN + O2 + Taurine → Aminoacetaldehyde + FMN + H2O + H+ + Sulfite | cytosol | - | Escherichia_coli_O104_H4_str_H112180283__.RAST.CDS.4508 | -
AMP,sulfite:thioredoxin-disulfide oxidoreductase(adenosine-5-phosphosulfate-forming) | H2O + Phosphoadenosine phosphosulfate + Reduced thioredoxin → AMP + 2 H+ + phosphate + Sulfite + Oxidized thioredoxin | cytosol | 1.8.4.10 | unknown gene and Escherichia_coli_O104_H4_str_H112180283__.RAST.CDS.1946 | -
Thioredoxin reductase (EC 1.8.1.9) | H+ + NADPH + Oxidized thioredoxin ⇌ NADP+ + Reduced thioredoxin | cytosol | 1.8.1.9 | Escherichia_coli_O104_H4_str_H112180283__.RAST.CDS.4588 | -